Glutamate metabolism in Pseudomonas fluorescens Q2 87
Subsystem of AGORA2 Pseudomonas fluorescens Q2 87, a genome-scale metabolic model of Pseudomonas fluorescens Q2 87, version 2.01. It holds 11 reactions and 16 genes.
Reactions are grouped by the subsystem they have in other AGORA2 strains.

reaction | equation | compartment | EC | gene rule | PMID
glutamate racemase | D-Glutamate <=> L-glutamate | cytoplasm | 5.1.1.3 | 1038922.3.917.peg | -
L-Alanine Transaminase | 2-Oxoglutarate + L-alanine <=> L-glutamate + Pyruvate | cytoplasm | 2.6.1.2 | - | -
Glutamine Synthetase | ATP + L-glutamate + Ammonium => ADP + L-glutamine + H+ + phosphate | cytoplasm | 6.3.1.2 | 1038922.3.172_18.peg | -
glutaminase | L-glutamine + H2O => L-glutamate + Ammonium | cytoplasm | 1.4.1.13, 1.4.7.1, 3.5.1.2, 3.5.1.38, 4.3.3.6, 6.3.4.2, 6.3.5.2, 6.3.5.4, 6.3.5.5 | 1038922.3.3482.peg | -
Glutamate Decarboxylase | L-glutamate + H+ => 4-Aminobutanoate + CO2 | cytoplasm | 4.1.1.15 | - | -
4-aminobutyrate transaminase | 4-Aminobutanoate + 2-Oxoglutarate => L-glutamate + Succinic semialdehyde | cytoplasm | 2.6.1.19 | PFLQ2_RS00790 or PFLQ2_RS23095 or PFLQ2_RS17900 or PFLQ2_RS23420 | -
glutamate dehydrogenase (NAD) | L-glutamate + H2O + NAD+ => 2-Oxoglutarate + H+ + NADH + Ammonium | cytoplasm | 1.4.1.4 | 1038922.3.3304_7.peg or 1038922.3.3305_7.peg | -
L-Glutamate:NADP+ oxidoreductase (transaminating) | 2 L-glutamate + NADP+ <=> 2-Oxoglutarate + L-glutamine + H+ + NADPH | cytoplasm | 1.4.1.13 | PFLQ2_RS02095 and (PFLQ2_RS13885 or PFLQ2_RS09110 or PFLQ2_RS02090) | -
glutamate synthase (NADH2) | 2-Oxoglutarate + L-glutamine + H+ + NADH => 2 L-glutamate + NAD+ | cytoplasm | 1.4.1.13 | 1038922.3.246_1.peg or 1038922.3.247_2.peg | -
1-pyrroline-5-carboxylate dehydrogenase | 1-Pyrroline-5-carboxylate + 2 H2O + NAD+ => L-glutamate + H+ + NADH | cytoplasm | 1.5.1.12 | PFLQ2_RS02375 | -
1-pyrroline-5-carboxylate dehydrogenase | L-Glutamate 5-semialdehyde + H2O + NAD+ => L-glutamate + 2 H+ + NADH | cytoplasm | 1.5.1.12 | PFLQ2_RS02375 | -

Genes: PFLQ2_RS00790, PFLQ2_RS23095, PFLQ2_RS17900, PFLQ2_RS23420, 1038922.3.172_18.peg, 1038922.3.3304_7.peg, 1038922.3.3305_7.peg, 1038922.3.3482.peg, PFLQ2_RS02095, PFLQ2_RS13885, PFLQ2_RS09110, PFLQ2_RS02090, 1038922.3.917.peg, 1038922.3.246_1.peg, 1038922.3.247_2.peg, PFLQ2_RS02375